Path2Models BMID000000140284: Phosphonate and phosphinate metabolism
Organism: Brevundimonas subvibrioides (strain ATCC 15264 / DSM 4735 / LMG 14903 / NBRC 16000 / CB 81)
3 reactions and 3 genes.
The model assigns no subsystems; reactions are grouped by the KEGG pathway of their KEGG reaction, so a group may be only a fragment of its pathway. Arrows are two-way because the pipeline did not curate directions.

reaction | equation | compartment | EC | gene rule | PMID
MNXR6705_i: Phosphonoacetate phosphonohydrolase | H2O + hydrogen phosphonatoacetate(2-) <-> H(+) + acetate + phosphate | intracellular | 3.11.1.2 | Bresu_0328 | -
MNXR18463_i: acetyl-CoA:demethylphosphinothricin N-acetyltransferase | H(+) + CoA + N-acetyl demethylphosphinothricin <-> acetyl-CoA(4-) + demethyl-phosphinothricin | intracellular | 2.3.1.- | Bresu_2469 | -
R10205_i: alpha-D-Ribose-1,2-cyclic-phosphate-5-phosphate + H2O <=> D-Ribose 1,5-bisphosphate | kegg_C20440 + H2O <-> alpha-D-ribose 1,5-bisphosphate | intracellular | 3.1.4.55 | Bresu_1991 | -

Genes: Bresu_0328, Bresu_2469, Bresu_1991